One subsystem of scoGEM, a genome-scale metabolic model of Streptomyces coelicolor A3(2): 2 reactions and 4 genes.
The model file names no subsystems; reactions are grouped by the subsystem or pathway that their identifiers have in BiGG, VMH, KEGG or MetaCyc, so a group may be only a fragment of its pathway.

1. 4-aminobutanal dehydratase, EC 2.6.1.82
   4-Aminobutanal <=> 1-pyrroline + H2O  (cytoplasm)
   Rhea 22591; KEGG R07408; MetaNetX MNXR103470, MNXR138743

2. urease, EC 3.5.1.5
   H2O + 2 H+ + Urea => CO2 + 2 Ammonium  (cytoplasm)
   Genes: (ureC [SCO1234] and ureB [SCO1235] and ureA [SCO1236]) or (ureAB [SCO5525] and ureC [SCO5526])
   Rhea 20560; KEGG R00131; MetaNetX MNXR105153

Subsystem: UREA CYCLE